Transport in an organism or community that the file does not name
Subsystem of FNED7-bin-9 (celawson87/reverseEcology), a genome-scale metabolic model of an organism or community that the file does not name. It holds 6 reactions and 33 genes.
The model file names no subsystems; reactions are grouped by the subsystem or pathway that their identifiers have in BiGG, VMH, KEGG or MetaCyc, so a group may be only a fragment of its pathway.

1. hydrogenase (ubiquinone-8: 2 protons) (rxn10118_c), EC 1.18.99.1
   2 H+ [cytosol] + H2 [cytosol] + Ubiquinone-8 [cytosol] => 2 H+ [extracellular] + Ubiquinol-8 [cytosol]
   Genes: FNED7-bin-9_CDS_1644

2. NAD(P) transhydrogenase (rxn10125_c), EC 1.6.1.1
   NADH [cytosol] + NADP [cytosol] + 2 H+ [extracellular] <=> NAD [cytosol] + NADPH [cytosol] + 2 H+ [cytosol]
   Genes: FNED7-bin-9_CDS_2511 and (FNED7-bin-9_CDS_2510 or FNED7-bin-9_CDS_2509)

3. cytochrome oxidase bo3 (ubiquinol-8: 2.5 protons) (rxn10113_c)
   0.5 O2 [cytosol] + 2.5 H+ [cytosol] + Ubiquinol-8 [cytosol] => H2O [cytosol] + 2.5 H+ [extracellular] + Ubiquinone-8 [cytosol]
   Genes: (FNED7-bin-9_CDS_1643 and FNED7-bin-9_CDS_1644) or ((FNED7-bin-9_CDS_2234 or FNED7-bin-9_CDS_2062 or FNED7-bin-9_CDS_1831) and (FNED7-bin-9_CDS_2233 or FNED7-bin-9_CDS_2061)) or FNED7-bin-9_CDS_1642

4. NADH dehydrogenase (ubiquinone-8 & 3.5 protons) (rxn10122_c), EC 1.6.5.3
   NADH [cytosol] + 4.5 H+ [cytosol] + Ubiquinone-8 [cytosol] <=> NAD [cytosol] + 3.5 H+ [extracellular] + Ubiquinol-8 [cytosol]
   Genes: FNED7-bin-9_CDS_1734 and FNED7-bin-9_CDS_1740 and FNED7-bin-9_CDS_1733 and FNED7-bin-9_CDS_1731 and FNED7-bin-9_CDS_1736 and FNED7-bin-9_CDS_1735 and FNED7-bin-9_CDS_1737 and FNED7-bin-9_CDS_1739 and FNED7-bin-9_CDS_1741 and FNED7-bin-9_CDS_1732 and FNED7-bin-9_CDS_1738 and FNED7-bin-9_CDS_1730 and FNED7-bin-9_CDS_1743 and FNED7-bin-9_CDS_1742

5. cytochrome oxidase bd (menaquinol-8: 2 protons) (rxn10806_c)
   0.5 O2 [cytosol] + 2 H+ [cytosol] + Menaquinol 8 [cytosol] => H2O [cytosol] + 2 H+ [extracellular] + Menaquinone 8 [cytosol]
   Genes: (FNED7-bin-9_CDS_1831 or FNED7-bin-9_CDS_2062 or FNED7-bin-9_CDS_2234) or FNED7-bin-9_CDS_1644 or (FNED7-bin-9_CDS_2061 or FNED7-bin-9_CDS_2233) or FNED7-bin-9_CDS_1643

6. cytochrome-c oxidase (H+/e- = 2) (rxn10043_c), EC 1.9.3.1
   0.5 O2 [cytosol] + 6 H+ [cytosol] + 2 Cytochrome c2+ [cytosol] <=> H2O [cytosol] + 4 H+ [extracellular] + 2 Cytochrome c3+ [cytosol]
   Genes: (FNED7-bin-9_CDS_2059 or FNED7-bin-9_CDS_2231) and (FNED7-bin-9_CDS_2067 or FNED7-bin-9_CDS_1669 or FNED7-bin-9_CDS_2240) and (FNED7-bin-9_CDS_2066 or FNED7-bin-9_CDS_2239 or FNED7-bin-9_CDS_1668)

Genes: FNED7-bin-9_CDS_1644, FNED7-bin-9_CDS_2511, FNED7-bin-9_CDS_2510, FNED7-bin-9_CDS_2509, FNED7-bin-9_CDS_1643, FNED7-bin-9_CDS_2234, FNED7-bin-9_CDS_2062, FNED7-bin-9_CDS_1831, FNED7-bin-9_CDS_2233, FNED7-bin-9_CDS_2061, FNED7-bin-9_CDS_1642, FNED7-bin-9_CDS_1734, FNED7-bin-9_CDS_1740, FNED7-bin-9_CDS_1733, FNED7-bin-9_CDS_1731, FNED7-bin-9_CDS_1736, FNED7-bin-9_CDS_1735, FNED7-bin-9_CDS_1737, FNED7-bin-9_CDS_1739, FNED7-bin-9_CDS_1741, FNED7-bin-9_CDS_1732, FNED7-bin-9_CDS_1738, FNED7-bin-9_CDS_1730, FNED7-bin-9_CDS_1743, FNED7-bin-9_CDS_1742, FNED7-bin-9_CDS_2059, FNED7-bin-9_CDS_2231, FNED7-bin-9_CDS_2067, FNED7-bin-9_CDS_1669, FNED7-bin-9_CDS_2240, FNED7-bin-9_CDS_2066, FNED7-bin-9_CDS_2239, FNED7-bin-9_CDS_1668